Reactions with no subsystem in Saccharomyces cerevisiae S288C (part 79 of 128)
Subsystem of modelSCE_Humantransferin (edkerk/pcSecYeastSpecies), a genome-scale metabolic model of Saccharomyces cerevisiae S288C. It holds 21260 reactions and 874 genes.

- YLR157C_M9_misf -> YLR157C_M9_misf_G1 in the endoplasmic reticulum. YLR157C M9 ERAD2B, no gene assigned.
- 3 H2O + YLR157C_M9_misf_G1 -> 3 D-mannose + YLR157C_M9_misf_G2 in the endoplasmic reticulum. YLR157C_M9_ER demanosylation_s_ERAD3A_sec_Mns1p_complex, no gene assigned.
- 3 H2O + YLR157C_M9_misf_G2 -> 3 D-mannose + YLR157C_M9_misf_G3 in the endoplasmic reticulum. YLR157C_M9_ERNG_FL_NG_Htm1p_Pdi1P complex ER demanosylation, no gene assigned.
- YLR157C_M9_misf_G3 -> YLR157C_M9_misf_G4 in the endoplasmic reticulum. YLR157C M9 GPImisfoldII, no gene assigned.
- YLR157C_M9_misf_G4 -> YLR157C_M9_misf_G5 in the endoplasmic reticulum. YLR157C_M9_Survaliancecplx formation of misfoled protein_Yos9p_Hrd3p_Hrd1p_Usa1p_Der1p, no gene assigned.
- YLR157C_M9_misf -> YLR157C_M9_misf2 in the endoplasmic reticulum. YLR157C M9 cycle accumulation, no gene assigned.
- 90 H2O + 90 ATP + YLR157C_M9_misf2 -> 90 H+ + 90 phosphate + 90 ADP + YLR157C_M9_misfolding_acc in the endoplasmic reticulum. YLR157C M9 cycle accumulation sec acc kar2p complex, no gene assigned.
- YLR158C_peptide -> YLR158C_translocate_1 in the cytoplasm. YLR158C signal peptide recognition, no gene assigned.
- YLR158C_translocate_1 -> YLR158C_translocate_2 in the cytoplasm. YLR158C signal peptide recognition, no gene assigned.
- 2 H2O + 2 GTP + YLR158C_translocate_2 -> H+ + 2 phosphate + 2 GDP + YLR158C_translocate_3 in the cytoplasm. Biding of YLR158C-SRPC-SRC to the translocator SEC61C SRCPC and SRC dissociation, no gene assigned.
- 2 H2O + 2 GTP + YLR158C_translocate_2 -> H+ + 2 phosphate + 2 GDP + YLR158C_translocate_3 in the cytoplasm. Biding of YLR158C-SRPC-SRC to the translocator SEC61C alternative SRCPC and SRC dissociation, no gene assigned.
- 3 Glucose(3)Mannose(9)GlucoseNAc(2)-PP-dolichol + YLR158C -> 3 dolichyl phosphate + YLR158C_G3M9 in the endoplasmic reticulum. YLR158C_ERNG_NG_OSTC_complex ER N-glycosylation, no gene assigned.
- 3 H2O + YLR158C_G3M9 -> 3 D-glucose + YLR158C_G2M9 in the endoplasmic reticulum. YLR158C_ERNG_FLI_NG_Cwh41p_complex ER Glycan trimming I, no gene assigned.
- 3 H2O + YLR158C_G2M9 -> 3 D-glucose + YLR158C_G1M9 in the endoplasmic reticulum. YLR158C_ERNG_FLII_NG_Rot2p_complex ER Glycan trimming II, no gene assigned.
- 3 H2O + YLR158C_G1M9 -> 3 D-glucose + YLR158C_M9 in the endoplasmic reticulum. YLR158C_ERNG_FLIII_NG_Rot2p_complex ER Glycan trimming III, no gene assigned.
- 3 H2O + YLR158C_M9 -> 3 D-mannose + YLR158C_M8 in the endoplasmic reticulum. YLR158C_ERNG_FLIV_NG_Mns1p_complex ER demanosylation I, no gene assigned.
- H2O + GTP + YLR158C_M8 -> H+ + phosphate + GDP + YLR158C_M8_COP_coated in the endoplasmic reticulum. YLR158C_M8_s_COPII_normal_ERGL1A_sec_Sec12p_Sar1p_Sec23p_Sec24p_Erv29p_Bet1p_Bos1p_complex Pre budding complex forming for soluble proteins, no gene assigned.
- 9 H2O + 9 ATP + YLR158C_M9 -> 9 H+ + 9 phosphate + 9 ADP + YLR158C_M9_misf in the endoplasmic reticulum. YLR158C M9 ERAD misfold sec Kar2p complex, no gene assigned.
- YLR158C_M9_misf -> YLR158C_M9_misf_G1 in the endoplasmic reticulum. YLR158C M9 ERAD2B, no gene assigned.
- 3 H2O + YLR158C_M9_misf_G1 -> 3 D-mannose + YLR158C_M9_misf_G2 in the endoplasmic reticulum. YLR158C_M9_ER demanosylation_s_ERAD3A_sec_Mns1p_complex, no gene assigned.
- 3 H2O + YLR158C_M9_misf_G2 -> 3 D-mannose + YLR158C_M9_misf_G3 in the endoplasmic reticulum. YLR158C_M9_ERNG_FL_NG_Htm1p_Pdi1P complex ER demanosylation, no gene assigned.
- YLR158C_M9_misf_G3 -> YLR158C_M9_misf_G4 in the endoplasmic reticulum. YLR158C M9 GPImisfoldII, no gene assigned.
- YLR158C_M9_misf_G4 -> YLR158C_M9_misf_G5 in the endoplasmic reticulum. YLR158C_M9_Survaliancecplx formation of misfoled protein_Yos9p_Hrd3p_Hrd1p_Usa1p_Der1p, no gene assigned.
- YLR158C_M9_misf -> YLR158C_M9_misf2 in the endoplasmic reticulum. YLR158C M9 cycle accumulation, no gene assigned.
- 90 H2O + 90 ATP + YLR158C_M9_misf2 -> 90 H+ + 90 phosphate + 90 ADP + YLR158C_M9_misfolding_acc in the endoplasmic reticulum. YLR158C M9 cycle accumulation sec acc kar2p complex, no gene assigned.
- YLR160C_peptide -> YLR160C_translocate_1 in the cytoplasm. YLR160C signal peptide recognition, no gene assigned.
- YLR160C_translocate_1 -> YLR160C_translocate_2 in the cytoplasm. YLR160C signal peptide recognition, no gene assigned.
- 2 H2O + 2 GTP + YLR160C_translocate_2 -> H+ + 2 phosphate + 2 GDP + YLR160C_translocate_3 in the cytoplasm. Biding of YLR160C-SRPC-SRC to the translocator SEC61C SRCPC and SRC dissociation, no gene assigned.
- 2 H2O + 2 GTP + YLR160C_translocate_2 -> H+ + 2 phosphate + 2 GDP + YLR160C_translocate_3 in the cytoplasm. Biding of YLR160C-SRPC-SRC to the translocator SEC61C alternative SRCPC and SRC dissociation, no gene assigned.
- 3 Glucose(3)Mannose(9)GlucoseNAc(2)-PP-dolichol + YLR160C -> 3 dolichyl phosphate + YLR160C_G3M9 in the endoplasmic reticulum. YLR160C_ERNG_NG_OSTC_complex ER N-glycosylation, no gene assigned.
- 3 H2O + YLR160C_G3M9 -> 3 D-glucose + YLR160C_G2M9 in the endoplasmic reticulum. YLR160C_ERNG_FLI_NG_Cwh41p_complex ER Glycan trimming I, no gene assigned.
- 3 H2O + YLR160C_G2M9 -> 3 D-glucose + YLR160C_G1M9 in the endoplasmic reticulum. YLR160C_ERNG_FLII_NG_Rot2p_complex ER Glycan trimming II, no gene assigned.
- 3 H2O + YLR160C_G1M9 -> 3 D-glucose + YLR160C_M9 in the endoplasmic reticulum. YLR160C_ERNG_FLIII_NG_Rot2p_complex ER Glycan trimming III, no gene assigned.
- 3 H2O + YLR160C_M9 -> 3 D-mannose + YLR160C_M8 in the endoplasmic reticulum. YLR160C_ERNG_FLIV_NG_Mns1p_complex ER demanosylation I, no gene assigned.
- H2O + GTP + YLR160C_M8 -> H+ + phosphate + GDP + YLR160C_M8_COP_coated in the endoplasmic reticulum. YLR160C_M8_s_COPII_normal_ERGL1A_sec_Sec12p_Sar1p_Sec23p_Sec24p_Erv29p_Bet1p_Bos1p_complex Pre budding complex forming for soluble proteins, no gene assigned.
- 9 H2O + 9 ATP + YLR160C_M9 -> 9 H+ + 9 phosphate + 9 ADP + YLR160C_M9_misf in the endoplasmic reticulum. YLR160C M9 ERAD misfold sec Kar2p complex, no gene assigned.
- YLR160C_M9_misf -> YLR160C_M9_misf_G1 in the endoplasmic reticulum. YLR160C M9 ERAD2B, no gene assigned.
- 3 H2O + YLR160C_M9_misf_G1 -> 3 D-mannose + YLR160C_M9_misf_G2 in the endoplasmic reticulum. YLR160C_M9_ER demanosylation_s_ERAD3A_sec_Mns1p_complex, no gene assigned.
- 3 H2O + YLR160C_M9_misf_G2 -> 3 D-mannose + YLR160C_M9_misf_G3 in the endoplasmic reticulum. YLR160C_M9_ERNG_FL_NG_Htm1p_Pdi1P complex ER demanosylation, no gene assigned.
- YLR160C_M9_misf_G3 -> YLR160C_M9_misf_G4 in the endoplasmic reticulum. YLR160C M9 GPImisfoldII, no gene assigned.
- YLR160C_M9_misf_G4 -> YLR160C_M9_misf_G5 in the endoplasmic reticulum. YLR160C_M9_Survaliancecplx formation of misfoled protein_Yos9p_Hrd3p_Hrd1p_Usa1p_Der1p, no gene assigned.
- YLR160C_M9_misf -> YLR160C_M9_misf2 in the endoplasmic reticulum. YLR160C M9 cycle accumulation, no gene assigned.
- 90 H2O + 90 ATP + YLR160C_M9_misf2 -> 90 H+ + 90 phosphate + 90 ADP + YLR160C_M9_misfolding_acc in the endoplasmic reticulum. YLR160C M9 cycle accumulation sec acc kar2p complex, no gene assigned.
- YLR172C_peptide -> YLR172C_folding in the cytoplasm. YLR172C folding into c, no gene assigned.
- YLR172C_folding -> YLR172C_misfolding in the cytoplasm. YLR172C Misfolding, no gene assigned.
- YLR172C_misfolding -> YLR172C_subunit in the cytoplasm. YLR172C Misfolding, no gene assigned.
- 390 H2O + 390 ATP + YLR172C_subunit -> 390 H+ + 390 phosphate + 29 L-glutamate + 7 L-methionine + 22 L-alanine + 10 L-glutamine + 390 ADP + 19 L-aspartate + 18 L-glycine + 13 L-arginine + 10 L-asparagine + 22 L-serine + 5 L-cysteine + 6 L-histidine + 20 L-isoleucine + 11 L-proline + 14 L-threonine + 4 L-tryptophan + 14 L-tyrosine + 32 L-leucine + 18 L-lysine + 9 L-phenylalanine + 18 L-valine in the cytoplasm. r_YLR172C_subunit_degradation, no gene assigned.
- YLR174W_peptide -> YLR174W_folding in the cytoplasm. YLR174W folding into c, no gene assigned.
- YLR174W_folding -> YLR174W_misfolding in the cytoplasm. YLR174W Misfolding, no gene assigned.
- YLR174W_misfolding -> YLR174W_subunit in the cytoplasm. YLR174W Misfolding, no gene assigned.
- 535 H2O + 535 ATP + YLR174W_subunit -> 535 H+ + 535 phosphate + 31 L-glutamate + 13 L-methionine + 28 L-alanine + 13 L-glutamine + 535 ADP + 29 L-aspartate + 28 L-glycine + 19 L-arginine + 10 L-asparagine + 22 L-serine + L-cysteine + 9 L-histidine + 33 L-isoleucine + 14 L-proline + 31 L-threonine + 5 L-tryptophan + 17 L-tyrosine + 30 L-leucine + 34 L-lysine + 16 L-phenylalanine + 30 L-valine in the cytoplasm. r_YLR174W_subunit_degradation, no gene assigned.
- YLR180W_peptide -> YLR180W_folding in the cytoplasm. YLR180W folding into c, no gene assigned.
- YLR180W_folding -> YLR180W_misfolding in the cytoplasm. YLR180W Misfolding, no gene assigned.
- YLR180W_misfolding -> YLR180W_subunit in the cytoplasm. YLR180W Misfolding, no gene assigned.
- 496 H2O + 496 ATP + YLR180W_subunit -> 496 H+ + 496 phosphate + 23 L-glutamate + 8 L-methionine + 37 L-alanine + 16 L-glutamine + 496 ADP + 34 L-aspartate + 32 L-glycine + 15 L-arginine + 5 L-asparagine + 21 L-serine + 5 L-cysteine + 8 L-histidine + 28 L-isoleucine + 16 L-proline + 25 L-threonine + 4 L-tryptophan + 14 L-tyrosine + 27 L-leucine + 27 L-lysine + 12 L-phenylalanine + 26 L-valine in the cytoplasm. r_YLR180W_subunit_degradation, no gene assigned.
- YLR189C_peptide -> YLR189C_folding in the cytoplasm. YLR189C folding into c, no gene assigned.
- YLR189C_folding -> YLR189C_misfolding in the cytoplasm. YLR189C Misfolding, no gene assigned.
- YLR189C_misfolding -> YLR189C_subunit in the cytoplasm. YLR189C Misfolding, no gene assigned.
- 1557 H2O + 1557 ATP + YLR189C_subunit -> 1557 H+ + 1557 phosphate + 90 L-glutamate + 24 L-methionine + 72 L-alanine + 39 L-glutamine + 1557 ADP + 65 L-aspartate + 60 L-glycine + 55 L-arginine + 68 L-asparagine + 109 L-serine + 6 L-cysteine + 26 L-histidine + 73 L-isoleucine + 54 L-proline + 66 L-threonine + 17 L-tryptophan + 39 L-tyrosine + 99 L-leucine + 99 L-lysine + 64 L-phenylalanine + 74 L-valine in the cytoplasm. r_YLR189C_subunit_degradation, no gene assigned.
- YLR209C_peptide -> YLR209C_folding in the cytoplasm. YLR209C folding into c, no gene assigned.
- YLR209C_folding -> YLR209C_misfolding in the cytoplasm. YLR209C Misfolding, no gene assigned.
- YLR209C_misfolding -> YLR209C_subunit in the cytoplasm. YLR209C Misfolding, no gene assigned.
- 404 H2O + 404 ATP + YLR209C_subunit -> 404 H+ + 404 phosphate + 17 L-glutamate + 11 L-methionine + 23 L-alanine + 7 L-glutamine + 404 ADP + 13 L-aspartate + 28 L-glycine + 14 L-arginine + 17 L-asparagine + 19 L-serine + 5 L-cysteine + 10 L-histidine + 19 L-isoleucine + 21 L-proline + 20 L-threonine + 2 L-tryptophan + 7 L-tyrosine + 33 L-leucine + 15 L-lysine + 10 L-phenylalanine + 21 L-valine in the cytoplasm. r_YLR209C_subunit_degradation, no gene assigned.
- YLR214W_peptide -> YLR214W_translocate_1 in the cytoplasm. YLR214W signal peptide recognition, no gene assigned.
- YLR214W_translocate_1 -> YLR214W_translocate_2 in the cytoplasm. YLR214W signal peptide recognition, no gene assigned.
- 2 H2O + 2 GTP + YLR214W_translocate_2 -> H+ + 2 phosphate + 2 GDP + YLR214W_translocate_3 in the cytoplasm. Biding of YLR214W-SRPC-SRC to the translocator SEC61C SRCPC and SRC dissociation, no gene assigned.
- 2 H2O + 2 GTP + YLR214W_translocate_2 -> H+ + 2 phosphate + 2 GDP + YLR214W_translocate_3 in the cytoplasm. Biding of YLR214W-SRPC-SRC to the translocator SEC61C alternative SRCPC and SRC dissociation, no gene assigned.
- 3 Glucose(3)Mannose(9)GlucoseNAc(2)-PP-dolichol + YLR214W -> 3 dolichyl phosphate + YLR214W_G3M9 in the endoplasmic reticulum. YLR214W_ERNG_NG_OSTC_complex ER N-glycosylation, no gene assigned.
- 3 H2O + YLR214W_G3M9 -> 3 D-glucose + YLR214W_G2M9 in the endoplasmic reticulum. YLR214W_ERNG_FLI_NG_Cwh41p_complex ER Glycan trimming I, no gene assigned.
- 3 H2O + YLR214W_G2M9 -> 3 D-glucose + YLR214W_G1M9 in the endoplasmic reticulum. YLR214W_ERNG_FLII_NG_Rot2p_complex ER Glycan trimming II, no gene assigned.
- 3 H2O + YLR214W_G1M9 -> 3 D-glucose + YLR214W_M9 in the endoplasmic reticulum. YLR214W_ERNG_FLIII_NG_Rot2p_complex ER Glycan trimming III, no gene assigned.
- 3 H2O + YLR214W_M9 -> 3 D-mannose + YLR214W_M8 in the endoplasmic reticulum. YLR214W_ERNG_FLIV_NG_Mns1p_complex ER demanosylation I, no gene assigned.
- H2O + GTP + YLR214W_M8 -> H+ + phosphate + GDP + YLR214W_M8_COP_coated in the endoplasmic reticulum. YLR214W_M8_COPII_TransM_ERGL1B_sec_Sec12p_Sar1p_Sec23p_Sec24p_Bet1p_Bos1p_complex Pre budding complex forming for soluble proteins, no gene assigned.
- 17 H2O + 17 ATP + YLR214W_M9 -> 17 H+ + 17 phosphate + 17 ADP + YLR214W_M9_misf in the endoplasmic reticulum. YLR214W M9 ERAD misfold sec Kar2p complex, no gene assigned.
- YLR214W_M9_misf -> YLR214W_M9_misf_G1 in the endoplasmic reticulum. YLR214W M9 ERAD2B, no gene assigned.
- 3 H2O + YLR214W_M9_misf_G1 -> 3 D-mannose + YLR214W_M9_misf_G2 in the endoplasmic reticulum. YLR214W_M9_ER demanosylation_s_ERAD3A_sec_Mns1p_complex, no gene assigned.
- 3 H2O + YLR214W_M9_misf_G2 -> 3 D-mannose + YLR214W_M9_misf_G3 in the endoplasmic reticulum. YLR214W_M9_ERNG_FL_NG_Htm1p_Pdi1P complex ER demanosylation, no gene assigned.
- YLR214W_M9_misf_G3 -> YLR214W_M9_misf_G4 in the endoplasmic reticulum. YLR214W M9 GPImisfoldII, no gene assigned.
- YLR214W_M9_misf_G4 -> YLR214W_M9_misf_G5 in the endoplasmic reticulum. YLR214W_M9_Survaliancecplx formation of misfoled protein_Yos9p_Hrd3p_Hrd1p_Usa1p_Der1p, no gene assigned.
- YLR214W_M9_misf -> YLR214W_M9_misf2 in the endoplasmic reticulum. YLR214W M9 cycle accumulation, no gene assigned.
- 170 H2O + 170 ATP + YLR214W_M9_misf2 -> 170 H+ + 170 phosphate + 170 ADP + YLR214W_M9_misfolding_acc in the endoplasmic reticulum. YLR214W M9 cycle accumulation sec acc kar2p complex, no gene assigned.
- YLR231C_peptide -> YLR231C_folding in the cytoplasm. YLR231C folding into c, no gene assigned.
- YLR231C_folding -> YLR231C_misfolding in the cytoplasm. YLR231C Misfolding, no gene assigned.
- YLR231C_misfolding -> YLR231C_subunit in the cytoplasm. YLR231C Misfolding, no gene assigned.
- 588 H2O + 588 ATP + YLR231C_subunit -> 588 H+ + 588 phosphate + 32 L-glutamate + 9 L-methionine + 30 L-alanine + 13 L-glutamine + 588 ADP + 27 L-aspartate + 29 L-glycine + 17 L-arginine + 22 L-asparagine + 30 L-serine + 7 L-cysteine + 12 L-histidine + 27 L-isoleucine + 30 L-proline + 21 L-threonine + 7 L-tryptophan + 19 L-tyrosine + 49 L-leucine + 24 L-lysine + 24 L-phenylalanine + 25 L-valine in the cytoplasm. r_YLR231C_subunit_degradation, no gene assigned.
- YLR237W_peptide -> YLR237W_translocate_1 in the cytoplasm. YLR237W_Post_translation_PSTA_sec_RAC_complex, no gene assigned.
- H2O + ATP + YLR237W_translocate_1 -> H+ + phosphate + ADP + YLR237W_translocate_2 in the cytoplasm. YLR237W_Post_translation_PSTA_sec_Ssa1_Ydj1_Snl1_complex, no gene assigned.
- YLR237W_translocate_2 -> YLR237W_translocate_3 in the cytoplasm. YLR237W_Post_translation_PSTA_sec_SEC61SEC63C_complex, no gene assigned.
- YLR240W_peptide -> YLR240W_translocate_1 in the cytoplasm. YLR240W_Post_translation_PSTA_sec_RAC_complex, no gene assigned.
- H2O + ATP + YLR240W_translocate_1 -> H+ + phosphate + ADP + YLR240W_translocate_2 in the cytoplasm. YLR240W_Post_translation_PSTA_sec_Ssa1_Ydj1_Snl1_complex, no gene assigned.
- YLR240W_translocate_2 -> YLR240W_translocate_3 in the cytoplasm. YLR240W_Post_translation_PSTA_sec_SEC61SEC63C_complex, no gene assigned.
- YLR242C_peptide -> YLR242C_translocate_1 in the cytoplasm. YLR242C_Post_translation_PSTA_sec_RAC_complex, no gene assigned.
- H2O + ATP + YLR242C_translocate_1 -> H+ + phosphate + ADP + YLR242C_translocate_2 in the cytoplasm. YLR242C_Post_translation_PSTA_sec_Ssa1_Ydj1_Snl1_complex, no gene assigned.
- YLR242C_translocate_2 -> YLR242C_translocate_3 in the cytoplasm. YLR242C_Post_translation_PSTA_sec_SEC61SEC63C_complex, no gene assigned.
- Glucose(3)Mannose(9)GlucoseNAc(2)-PP-dolichol + YLR242C -> dolichyl phosphate + YLR242C_G3M9 in the endoplasmic reticulum. YLR242C_ERNG_NG_OSTC_complex ER N-glycosylation, no gene assigned.
- H2O + YLR242C_G3M9 -> D-glucose + YLR242C_G2M9 in the endoplasmic reticulum. YLR242C_ERNG_FLI_NG_Cwh41p_complex ER Glycan trimming I, no gene assigned.
- H2O + YLR242C_G2M9 -> D-glucose + YLR242C_G1M9 in the endoplasmic reticulum. YLR242C_ERNG_FLII_NG_Rot2p_complex ER Glycan trimming II, no gene assigned.
- H2O + YLR242C_G1M9 -> D-glucose + YLR242C_M9 in the endoplasmic reticulum. YLR242C_ERNG_FLIII_NG_Rot2p_complex ER Glycan trimming III, no gene assigned.
- H2O + YLR242C_M9 -> D-mannose + YLR242C_M8 in the endoplasmic reticulum. YLR242C_ERNG_FLIV_NG_Mns1p_complex ER demanosylation I, no gene assigned.
- H2O + GTP + YLR242C_M8 -> H+ + phosphate + GDP + YLR242C_M8_COP_coated in the endoplasmic reticulum. YLR242C_M8_COPII_TransM_ERGL1B_sec_Sec12p_Sar1p_Sec23p_Sec24p_Bet1p_Bos1p_complex Pre budding complex forming for soluble proteins, no gene assigned.
- 8 H2O + 8 ATP + YLR242C_M9 -> 8 H+ + 8 phosphate + 8 ADP + YLR242C_M9_misf in the endoplasmic reticulum. YLR242C M9 ERAD misfold sec Kar2p complex, no gene assigned.
- YLR242C_M9_misf -> YLR242C_M9_misf_G1 in the endoplasmic reticulum. YLR242C M9 ERAD2B, no gene assigned.
- H2O + YLR242C_M9_misf_G1 -> D-mannose + YLR242C_M9_misf_G2 in the endoplasmic reticulum. YLR242C_M9_ER demanosylation_s_ERAD3A_sec_Mns1p_complex, no gene assigned.
- H2O + YLR242C_M9_misf_G2 -> D-mannose + YLR242C_M9_misf_G3 in the endoplasmic reticulum. YLR242C_M9_ERNG_FL_NG_Htm1p_Pdi1P complex ER demanosylation, no gene assigned.
- YLR242C_M9_misf_G3 -> YLR242C_M9_misf_G4 in the endoplasmic reticulum. YLR242C M9 GPImisfoldII, no gene assigned.
- YLR242C_M9_misf_G4 -> YLR242C_M9_misf_G5 in the endoplasmic reticulum. YLR242C M9 sec Cue1p Ubc6p Ubc7p Hrd1p Hrd3p Der1p complex, no gene assigned.
- YLR242C_M9_misf_G4 -> YLR242C_M9_misf_G5 in the endoplasmic reticulum. YLR242C M9 ERADM2 sec Cue1p Ubc6p Ubc7p Doa10p complex, no gene assigned.
- YLR242C_M9_misf -> YLR242C_M9_misf2 in the endoplasmic reticulum. YLR242C M9 cycle accumulation, no gene assigned.
- 80 H2O + 80 ATP + YLR242C_M9_misf2 -> 80 H+ + 80 phosphate + 80 ADP + YLR242C_M9_misfolding_acc in the endoplasmic reticulum. YLR242C M9 cycle accumulation sec acc kar2p complex, no gene assigned.
- YLR244C_peptide -> YLR244C_translocate_1 in the cytoplasm. YLR244C_Post_translation_PSTA_sec_RAC_complex, no gene assigned.
- H2O + ATP + YLR244C_translocate_1 -> H+ + phosphate + ADP + YLR244C_translocate_2 in the cytoplasm. YLR244C_Post_translation_PSTA_sec_Ssa1_Ydj1_Snl1_complex, no gene assigned.
- YLR244C_translocate_2 -> YLR244C_translocate_3 in the cytoplasm. YLR244C_Post_translation_PSTA_sec_SEC61SEC63C_complex, no gene assigned.
- YLR260W_peptide -> YLR260W_translocate_1 in the cytoplasm. YLR260W_Post_translation_PSTA_sec_RAC_complex, no gene assigned.
- H2O + ATP + YLR260W_translocate_1 -> H+ + phosphate + ADP + YLR260W_translocate_2 in the cytoplasm. YLR260W_Post_translation_PSTA_sec_Ssa1_Ydj1_Snl1_complex, no gene assigned.
- YLR260W_translocate_2 -> YLR260W_translocate_3 in the cytoplasm. YLR260W_Post_translation_PSTA_sec_SEC61SEC63C_complex, no gene assigned.
- YLR285W_peptide -> YLR285W_folding in the cytoplasm. YLR285W folding into c, no gene assigned.
- YLR285W_folding -> YLR285W_misfolding in the cytoplasm. YLR285W Misfolding, no gene assigned.
- YLR285W_misfolding -> YLR285W_subunit in the cytoplasm. YLR285W Misfolding, no gene assigned.
- 339 H2O + 339 ATP + YLR285W_subunit -> 339 H+ + 339 phosphate + 24 L-glutamate + 6 L-methionine + 16 L-alanine + 6 L-glutamine + 339 ADP + 17 L-aspartate + 13 L-glycine + 5 L-arginine + 15 L-asparagine + 15 L-serine + L-cysteine + 12 L-histidine + 15 L-isoleucine + 17 L-proline + 11 L-threonine + 4 L-tryptophan + 9 L-tyrosine + 32 L-leucine + 18 L-lysine + 11 L-phenylalanine + 15 L-valine in the cytoplasm. r_YLR285W_subunit_degradation, no gene assigned.
- YLR286C_peptide -> YLR286C_translocate_1 in the cytoplasm. YLR286C signal peptide recognition, no gene assigned.
- YLR286C_translocate_1 -> YLR286C_translocate_2 in the cytoplasm. YLR286C signal peptide recognition, no gene assigned.
- 2 H2O + 2 GTP + YLR286C_translocate_2 -> H+ + 2 phosphate + 2 GDP + YLR286C_translocate_3 in the cytoplasm. Biding of YLR286C-SRPC-SRC to the translocator SEC61C SRCPC and SRC dissociation, no gene assigned.
- 2 H2O + 2 GTP + YLR286C_translocate_2 -> H+ + 2 phosphate + 2 GDP + YLR286C_translocate_3 in the cytoplasm. Biding of YLR286C-SRPC-SRC to the translocator SEC61C alternative SRCPC and SRC dissociation, no gene assigned.
- Glucose(3)Mannose(9)GlucoseNAc(2)-PP-dolichol + YLR286C -> dolichyl phosphate + YLR286C_G3M9 in the endoplasmic reticulum. YLR286C_ERNG_NG_OSTC_complex ER N-glycosylation, no gene assigned.
- H2O + YLR286C_G3M9 -> D-glucose + YLR286C_G2M9 in the endoplasmic reticulum. YLR286C_ERNG_FLI_NG_Cwh41p_complex ER Glycan trimming I, no gene assigned.
- H2O + YLR286C_G2M9 -> D-glucose + YLR286C_G1M9 in the endoplasmic reticulum. YLR286C_ERNG_FLII_NG_Rot2p_complex ER Glycan trimming II, no gene assigned.
- H2O + YLR286C_G1M9 -> D-glucose + YLR286C_M9 in the endoplasmic reticulum. YLR286C_ERNG_FLIII_NG_Rot2p_complex ER Glycan trimming III, no gene assigned.
- H2O + YLR286C_M9 -> D-mannose + YLR286C_M8 in the endoplasmic reticulum. YLR286C_ERNG_FLIV_NG_Mns1p_complex ER demanosylation I, no gene assigned.
- H2O + GTP + YLR286C_M8 -> H+ + phosphate + GDP + YLR286C_M8_COP_coated in the endoplasmic reticulum. YLR286C_M8_s_COPII_normal_ERGL1A_sec_Sec12p_Sar1p_Sec23p_Sec24p_Erv29p_Bet1p_Bos1p_complex Pre budding complex forming for soluble proteins, no gene assigned.
- 14 H2O + 14 ATP + YLR286C_M9 -> 14 H+ + 14 phosphate + 14 ADP + YLR286C_M9_misf in the endoplasmic reticulum. YLR286C M9 ERAD misfold sec Kar2p complex, no gene assigned.
- YLR286C_M9_misf -> YLR286C_M9_misf_G1 in the endoplasmic reticulum. YLR286C M9 ERAD2B, no gene assigned.
- H2O + YLR286C_M9_misf_G1 -> D-mannose + YLR286C_M9_misf_G2 in the endoplasmic reticulum. YLR286C_M9_ER demanosylation_s_ERAD3A_sec_Mns1p_complex, no gene assigned.
- H2O + YLR286C_M9_misf_G2 -> D-mannose + YLR286C_M9_misf_G3 in the endoplasmic reticulum. YLR286C_M9_ERNG_FL_NG_Htm1p_Pdi1P complex ER demanosylation, no gene assigned.
- YLR286C_M9_misf_G3 -> YLR286C_M9_misf_G4 in the endoplasmic reticulum. YLR286C M9 GPImisfoldII, no gene assigned.
- YLR286C_M9_misf_G4 -> YLR286C_M9_misf_G5 in the endoplasmic reticulum. YLR286C_M9_Survaliancecplx formation of misfoled protein_Yos9p_Hrd3p_Hrd1p_Usa1p_Der1p, no gene assigned.
- YLR286C_M9_misf -> YLR286C_M9_misf2 in the endoplasmic reticulum. YLR286C M9 cycle accumulation, no gene assigned.
- 140 H2O + 140 ATP + YLR286C_M9_misf2 -> 140 H+ + 140 phosphate + 140 ADP + YLR286C_M9_misfolding_acc in the endoplasmic reticulum. YLR286C M9 cycle accumulation sec acc kar2p complex, no gene assigned.
- YLR299W_peptide -> YLR299W_translocate_1 in the cytoplasm. YLR299W signal peptide recognition, no gene assigned.
- YLR299W_translocate_1 -> YLR299W_translocate_2 in the cytoplasm. YLR299W signal peptide recognition, no gene assigned.
- 2 H2O + 2 GTP + YLR299W_translocate_2 -> H+ + 2 phosphate + 2 GDP + YLR299W_translocate_3 in the cytoplasm. Biding of YLR299W-SRPC-SRC to the translocator SEC61C SRCPC and SRC dissociation, no gene assigned.
- 2 H2O + 2 GTP + YLR299W_translocate_2 -> H+ + 2 phosphate + 2 GDP + YLR299W_translocate_3 in the cytoplasm. Biding of YLR299W-SRPC-SRC to the translocator SEC61C alternative SRCPC and SRC dissociation, no gene assigned.
- 6 Glucose(3)Mannose(9)GlucoseNAc(2)-PP-dolichol + YLR299W -> 6 dolichyl phosphate + YLR299W_G3M9 in the endoplasmic reticulum. YLR299W_ERNG_NG_OSTC_complex ER N-glycosylation, no gene assigned.
- 6 H2O + YLR299W_G3M9 -> 6 D-glucose + YLR299W_G2M9 in the endoplasmic reticulum. YLR299W_ERNG_FLI_NG_Cwh41p_complex ER Glycan trimming I, no gene assigned.
- 6 H2O + YLR299W_G2M9 -> 6 D-glucose + YLR299W_G1M9 in the endoplasmic reticulum. YLR299W_ERNG_FLII_NG_Rot2p_complex ER Glycan trimming II, no gene assigned.
- 6 H2O + YLR299W_G1M9 -> 6 D-glucose + YLR299W_M9 in the endoplasmic reticulum. YLR299W_ERNG_FLIII_NG_Rot2p_complex ER Glycan trimming III, no gene assigned.
- 6 H2O + YLR299W_M9 -> 6 D-mannose + YLR299W_M8 in the endoplasmic reticulum. YLR299W_ERNG_FLIV_NG_Mns1p_complex ER demanosylation I, no gene assigned.
- H2O + GTP + YLR299W_M8 -> H+ + phosphate + GDP + YLR299W_M8_COP_coated in the endoplasmic reticulum. YLR299W_M8_COPII_TransM_ERGL1B_sec_Sec12p_Sar1p_Sec23p_Sec24p_Bet1p_Bos1p_complex Pre budding complex forming for soluble proteins, no gene assigned.
- 17 H2O + 17 ATP + YLR299W_M9 -> 17 H+ + 17 phosphate + 17 ADP + YLR299W_M9_misf in the endoplasmic reticulum. YLR299W M9 ERAD misfold sec Kar2p complex, no gene assigned.
- YLR299W_M9_misf -> YLR299W_M9_misf_G1 in the endoplasmic reticulum. YLR299W M9 ERAD2B, no gene assigned.
- 6 H2O + YLR299W_M9_misf_G1 -> 6 D-mannose + YLR299W_M9_misf_G2 in the endoplasmic reticulum. YLR299W_M9_ER demanosylation_s_ERAD3A_sec_Mns1p_complex, no gene assigned.
- 6 H2O + YLR299W_M9_misf_G2 -> 6 D-mannose + YLR299W_M9_misf_G3 in the endoplasmic reticulum. YLR299W_M9_ERNG_FL_NG_Htm1p_Pdi1P complex ER demanosylation, no gene assigned.
- YLR299W_M9_misf_G3 -> YLR299W_M9_misf_G4 in the endoplasmic reticulum. YLR299W M9 GPImisfoldII, no gene assigned.
- YLR299W_M9_misf_G4 -> YLR299W_M9_misf_G5 in the endoplasmic reticulum. YLR299W_M9_Survaliancecplx formation of misfoled protein_Yos9p_Hrd3p_Hrd1p_Usa1p_Der1p, no gene assigned.
- YLR299W_M9_misf -> YLR299W_M9_misf2 in the endoplasmic reticulum. YLR299W M9 cycle accumulation, no gene assigned.
- 170 H2O + 170 ATP + YLR299W_M9_misf2 -> 170 H+ + 170 phosphate + 170 ADP + YLR299W_M9_misfolding_acc in the endoplasmic reticulum. YLR299W M9 cycle accumulation sec acc kar2p complex, no gene assigned.
- YLR300W_peptide -> YLR300W_translocate_1 in the cytoplasm. YLR300W signal peptide recognition, no gene assigned.
- YLR300W_translocate_1 -> YLR300W_translocate_2 in the cytoplasm. YLR300W signal peptide recognition, no gene assigned.
- 2 H2O + 2 GTP + YLR300W_translocate_2 -> H+ + 2 phosphate + 2 GDP + YLR300W_translocate_3 in the cytoplasm. Biding of YLR300W-SRPC-SRC to the translocator SEC61C SRCPC and SRC dissociation, no gene assigned.
- 2 H2O + 2 GTP + YLR300W_translocate_2 -> H+ + 2 phosphate + 2 GDP + YLR300W_translocate_3 in the cytoplasm. Biding of YLR300W-SRPC-SRC to the translocator SEC61C alternative SRCPC and SRC dissociation, no gene assigned.
- 2 Glucose(3)Mannose(9)GlucoseNAc(2)-PP-dolichol + YLR300W -> 2 dolichyl phosphate + YLR300W_G3M9 in the endoplasmic reticulum. YLR300W_ERNG_NG_OSTC_complex ER N-glycosylation, no gene assigned.
- 2 H2O + YLR300W_G3M9 -> 2 D-glucose + YLR300W_G2M9 in the endoplasmic reticulum. YLR300W_ERNG_FLI_NG_Cwh41p_complex ER Glycan trimming I, no gene assigned.
- 2 H2O + YLR300W_G2M9 -> 2 D-glucose + YLR300W_G1M9 in the endoplasmic reticulum. YLR300W_ERNG_FLII_NG_Rot2p_complex ER Glycan trimming II, no gene assigned.
- 2 H2O + YLR300W_G1M9 -> 2 D-glucose + YLR300W_M9 in the endoplasmic reticulum. YLR300W_ERNG_FLIII_NG_Rot2p_complex ER Glycan trimming III, no gene assigned.
- 2 H2O + YLR300W_M9 -> 2 D-mannose + YLR300W_M8 in the endoplasmic reticulum. YLR300W_ERNG_FLIV_NG_Mns1p_complex ER demanosylation I, no gene assigned.
- H2O + GTP + YLR300W_M8 -> H+ + phosphate + GDP + YLR300W_M8_COP_coated in the endoplasmic reticulum. YLR300W_M8_s_COPII_normal_ERGL1A_sec_Sec12p_Sar1p_Sec23p_Sec24p_Erv29p_Bet1p_Bos1p_complex Pre budding complex forming for soluble proteins, no gene assigned.
- 11 H2O + 11 ATP + YLR300W_M9 -> 11 H+ + 11 phosphate + 11 ADP + YLR300W_M9_misf in the endoplasmic reticulum. YLR300W M9 ERAD misfold sec Kar2p complex, no gene assigned.
- YLR300W_M9_misf -> YLR300W_M9_misf_G1 in the endoplasmic reticulum. YLR300W M9 ERAD2B, no gene assigned.
- 2 H2O + YLR300W_M9_misf_G1 -> 2 D-mannose + YLR300W_M9_misf_G2 in the endoplasmic reticulum. YLR300W_M9_ER demanosylation_s_ERAD3A_sec_Mns1p_complex, no gene assigned.
- 2 H2O + YLR300W_M9_misf_G2 -> 2 D-mannose + YLR300W_M9_misf_G3 in the endoplasmic reticulum. YLR300W_M9_ERNG_FL_NG_Htm1p_Pdi1P complex ER demanosylation, no gene assigned.
- YLR300W_M9_misf_G3 -> YLR300W_M9_misf_G4 in the endoplasmic reticulum. YLR300W M9 GPImisfoldII, no gene assigned.
- YLR300W_M9_misf_G4 -> YLR300W_M9_misf_G5 in the endoplasmic reticulum. YLR300W_M9_Survaliancecplx formation of misfoled protein_Yos9p_Hrd3p_Hrd1p_Usa1p_Der1p, no gene assigned.
- YLR300W_M9_misf -> YLR300W_M9_misf2 in the endoplasmic reticulum. YLR300W M9 cycle accumulation, no gene assigned.
- 110 H2O + 110 ATP + YLR300W_M9_misf2 -> 110 H+ + 110 phosphate + 110 ADP + YLR300W_M9_misfolding_acc in the endoplasmic reticulum. YLR300W M9 cycle accumulation sec acc kar2p complex, no gene assigned.
- YLR303W_peptide -> YLR303W_folding in the cytoplasm. YLR303W folding into c, no gene assigned.
- YLR303W_folding -> YLR303W_misfolding in the cytoplasm. YLR303W Misfolding, no gene assigned.
- YLR303W_misfolding -> YLR303W_subunit in the cytoplasm. YLR303W Misfolding, no gene assigned.
- 577 H2O + 577 ATP + YLR303W_subunit -> 577 H+ + 577 phosphate + 27 L-glutamate + 3 L-methionine + 39 L-alanine + 18 L-glutamine + 577 ADP + 21 L-aspartate + 42 L-glycine + 12 L-arginine + 22 L-asparagine + 29 L-serine + L-cysteine + 16 L-histidine + 24 L-isoleucine + 22 L-proline + 24 L-threonine + 4 L-tryptophan + 20 L-tyrosine + 35 L-leucine + 27 L-lysine + 26 L-phenylalanine + 33 L-valine in the cytoplasm. r_YLR303W_subunit_degradation, no gene assigned.
- YLR304C_peptide -> YLR304C_folding in the cytoplasm. YLR304C folding into c, no gene assigned.
- YLR304C_folding -> YLR304C_misfolding in the cytoplasm. YLR304C Misfolding, no gene assigned.
- YLR304C_misfolding -> YLR304C_subunit in the cytoplasm. YLR304C Misfolding, no gene assigned.
- 1011 H2O + 1011 ATP + YLR304C_subunit -> 1011 H+ + 1011 phosphate + 37 L-glutamate + 17 L-methionine + 67 L-alanine + 22 L-glutamine + 1011 ADP + 57 L-aspartate + 70 L-glycine + 33 L-arginine + 42 L-asparagine + 37 L-serine + 7 L-cysteine + 17 L-histidine + 52 L-isoleucine + 42 L-proline + 47 L-threonine + 10 L-tryptophan + 23 L-tyrosine + 61 L-leucine + 64 L-lysine + 28 L-phenylalanine + 46 L-valine in the cytoplasm. r_YLR304C_subunit_degradation, no gene assigned.
- YLR305C_peptide -> YLR305C_translocate_1 in the cytoplasm. YLR305C_Post_translation_PSTA_sec_RAC_complex, no gene assigned.
- H2O + ATP + YLR305C_translocate_1 -> H+ + phosphate + ADP + YLR305C_translocate_2 in the cytoplasm. YLR305C_Post_translation_PSTA_sec_Ssa1_Ydj1_Snl1_complex, no gene assigned.
- YLR305C_translocate_2 -> YLR305C_translocate_3 in the cytoplasm. YLR305C_Post_translation_PSTA_sec_SEC61SEC63C_complex, no gene assigned.
- YLR307W_peptide -> YLR307W_translocate_1 in the cytoplasm. YLR307W signal peptide recognition, no gene assigned.
- YLR307W_translocate_1 -> YLR307W_translocate_2 in the cytoplasm. YLR307W signal peptide recognition, no gene assigned.
- 2 H2O + 2 GTP + YLR307W_translocate_2 -> H+ + 2 phosphate + 2 GDP + YLR307W_translocate_3 in the cytoplasm. Biding of YLR307W-SRPC-SRC to the translocator SEC61C SRCPC and SRC dissociation, no gene assigned.
- 2 H2O + 2 GTP + YLR307W_translocate_2 -> H+ + 2 phosphate + 2 GDP + YLR307W_translocate_3 in the cytoplasm. Biding of YLR307W-SRPC-SRC to the translocator SEC61C alternative SRCPC and SRC dissociation, no gene assigned.
- 4 Glucose(3)Mannose(9)GlucoseNAc(2)-PP-dolichol + YLR307W -> 4 dolichyl phosphate + YLR307W_G3M9 in the endoplasmic reticulum. YLR307W_ERNG_NG_OSTC_complex ER N-glycosylation, no gene assigned.
- 4 H2O + YLR307W_G3M9 -> 4 D-glucose + YLR307W_G2M9 in the endoplasmic reticulum. YLR307W_ERNG_FLI_NG_Cwh41p_complex ER Glycan trimming I, no gene assigned.
- 4 H2O + YLR307W_G2M9 -> 4 D-glucose + YLR307W_G1M9 in the endoplasmic reticulum. YLR307W_ERNG_FLII_NG_Rot2p_complex ER Glycan trimming II, no gene assigned.
- 4 H2O + YLR307W_G1M9 -> 4 D-glucose + YLR307W_M9 in the endoplasmic reticulum. YLR307W_ERNG_FLIII_NG_Rot2p_complex ER Glycan trimming III, no gene assigned.
- 4 H2O + YLR307W_M9 -> 4 D-mannose + YLR307W_M8 in the endoplasmic reticulum. YLR307W_ERNG_FLIV_NG_Mns1p_complex ER demanosylation I, no gene assigned.
- H2O + GTP + YLR307W_M8 -> H+ + phosphate + GDP + YLR307W_M8_COP_coated in the endoplasmic reticulum. YLR307W_M8_s_COPII_normal_ERGL1A_sec_Sec12p_Sar1p_Sec23p_Sec24p_Erv29p_Bet1p_Bos1p_complex Pre budding complex forming for soluble proteins, no gene assigned.
- 8 H2O + 8 ATP + YLR307W_M9 -> 8 H+ + 8 phosphate + 8 ADP + YLR307W_M9_misf in the endoplasmic reticulum. YLR307W M9 ERAD misfold sec Kar2p complex, no gene assigned.
- YLR307W_M9_misf -> YLR307W_M9_misf_G1 in the endoplasmic reticulum. YLR307W M9 ERAD2B, no gene assigned.
- 4 H2O + YLR307W_M9_misf_G1 -> 4 D-mannose + YLR307W_M9_misf_G2 in the endoplasmic reticulum. YLR307W_M9_ER demanosylation_s_ERAD3A_sec_Mns1p_complex, no gene assigned.
- 4 H2O + YLR307W_M9_misf_G2 -> 4 D-mannose + YLR307W_M9_misf_G3 in the endoplasmic reticulum. YLR307W_M9_ERNG_FL_NG_Htm1p_Pdi1P complex ER demanosylation, no gene assigned.
- YLR307W_M9_misf_G3 -> YLR307W_M9_misf_G4 in the endoplasmic reticulum. YLR307W M9 GPImisfoldII, no gene assigned.
- YLR307W_M9_misf_G4 -> YLR307W_M9_misf_G5 in the endoplasmic reticulum. YLR307W_M9_Survaliancecplx formation of misfoled protein_Yos9p_Hrd3p_Hrd1p_Usa1p_Der1p, no gene assigned.
- YLR307W_M9_misf -> YLR307W_M9_misf2 in the endoplasmic reticulum. YLR307W M9 cycle accumulation, no gene assigned.
- 80 H2O + 80 ATP + YLR307W_M9_misf2 -> 80 H+ + 80 phosphate + 80 ADP + YLR307W_M9_misfolding_acc in the endoplasmic reticulum. YLR307W M9 cycle accumulation sec acc kar2p complex, no gene assigned.
- YLR308W_peptide -> YLR308W_translocate_1 in the cytoplasm. YLR308W signal peptide recognition, no gene assigned.
- YLR308W_translocate_1 -> YLR308W_translocate_2 in the cytoplasm. YLR308W signal peptide recognition, no gene assigned.
- 2 H2O + 2 GTP + YLR308W_translocate_2 -> H+ + 2 phosphate + 2 GDP + YLR308W_translocate_3 in the cytoplasm. Biding of YLR308W-SRPC-SRC to the translocator SEC61C SRCPC and SRC dissociation, no gene assigned.
- 2 H2O + 2 GTP + YLR308W_translocate_2 -> H+ + 2 phosphate + 2 GDP + YLR308W_translocate_3 in the cytoplasm. Biding of YLR308W-SRPC-SRC to the translocator SEC61C alternative SRCPC and SRC dissociation, no gene assigned.
- 5 Glucose(3)Mannose(9)GlucoseNAc(2)-PP-dolichol + YLR308W -> 5 dolichyl phosphate + YLR308W_G3M9 in the endoplasmic reticulum. YLR308W_ERNG_NG_OSTC_complex ER N-glycosylation, no gene assigned.
- 5 H2O + YLR308W_G3M9 -> 5 D-glucose + YLR308W_G2M9 in the endoplasmic reticulum. YLR308W_ERNG_FLI_NG_Cwh41p_complex ER Glycan trimming I, no gene assigned.
- 5 H2O + YLR308W_G2M9 -> 5 D-glucose + YLR308W_G1M9 in the endoplasmic reticulum. YLR308W_ERNG_FLII_NG_Rot2p_complex ER Glycan trimming II, no gene assigned.
- 5 H2O + YLR308W_G1M9 -> 5 D-glucose + YLR308W_M9 in the endoplasmic reticulum. YLR308W_ERNG_FLIII_NG_Rot2p_complex ER Glycan trimming III, no gene assigned.
- 5 H2O + YLR308W_M9 -> 5 D-mannose + YLR308W_M8 in the endoplasmic reticulum. YLR308W_ERNG_FLIV_NG_Mns1p_complex ER demanosylation I, no gene assigned.
- H2O + GTP + YLR308W_M8 -> H+ + phosphate + GDP + YLR308W_M8_COP_coated in the endoplasmic reticulum. YLR308W_M8_s_COPII_normal_ERGL1A_sec_Sec12p_Sar1p_Sec23p_Sec24p_Erv29p_Bet1p_Bos1p_complex Pre budding complex forming for soluble proteins, no gene assigned.
- 8 H2O + 8 ATP + YLR308W_M9 -> 8 H+ + 8 phosphate + 8 ADP + YLR308W_M9_misf in the endoplasmic reticulum. YLR308W M9 ERAD misfold sec Kar2p complex, no gene assigned.
- YLR308W_M9_misf -> YLR308W_M9_misf_G1 in the endoplasmic reticulum. YLR308W M9 ERAD2B, no gene assigned.
- 5 H2O + YLR308W_M9_misf_G1 -> 5 D-mannose + YLR308W_M9_misf_G2 in the endoplasmic reticulum. YLR308W_M9_ER demanosylation_s_ERAD3A_sec_Mns1p_complex, no gene assigned.
- 5 H2O + YLR308W_M9_misf_G2 -> 5 D-mannose + YLR308W_M9_misf_G3 in the endoplasmic reticulum. YLR308W_M9_ERNG_FL_NG_Htm1p_Pdi1P complex ER demanosylation, no gene assigned.
- YLR308W_M9_misf_G3 -> YLR308W_M9_misf_G4 in the endoplasmic reticulum. YLR308W M9 GPImisfoldII, no gene assigned.
- YLR308W_M9_misf_G4 -> YLR308W_M9_misf_G5 in the endoplasmic reticulum. YLR308W_M9_Survaliancecplx formation of misfoled protein_Yos9p_Hrd3p_Hrd1p_Usa1p_Der1p, no gene assigned.
- YLR308W_M9_misf -> YLR308W_M9_misf2 in the endoplasmic reticulum. YLR308W M9 cycle accumulation, no gene assigned.
- 80 H2O + 80 ATP + YLR308W_M9_misf2 -> 80 H+ + 80 phosphate + 80 ADP + YLR308W_M9_misfolding_acc in the endoplasmic reticulum. YLR308W M9 cycle accumulation sec acc kar2p complex, no gene assigned.
- YLR345W_peptide -> YLR345W_folding in the cytoplasm. YLR345W folding into c, no gene assigned.
- YLR345W_folding -> YLR345W_misfolding in the cytoplasm. YLR345W Misfolding, no gene assigned.
- YLR345W_misfolding -> YLR345W_subunit in the cytoplasm. YLR345W Misfolding, no gene assigned.
- 661 H2O + 661 ATP + YLR345W_subunit -> 661 H+ + 661 phosphate + 38 L-glutamate + 15 L-methionine + 22 L-alanine + 16 L-glutamine + 661 ADP + 32 L-aspartate + 24 L-glycine + 27 L-arginine + 29 L-asparagine + 39 L-serine + 6 L-cysteine + 14 L-histidine + 35 L-isoleucine + 17 L-proline + 27 L-threonine + 3 L-tryptophan + 21 L-tyrosine + 55 L-leucine + 35 L-lysine + 21 L-phenylalanine + 34 L-valine in the cytoplasm. r_YLR345W_subunit_degradation, no gene assigned.
- YLR351C_peptide -> YLR351C_folding in the cytoplasm. YLR351C folding into c, no gene assigned.
- YLR351C_folding -> YLR351C_misfolding in the cytoplasm. YLR351C Misfolding, no gene assigned.
- YLR351C_misfolding -> YLR351C_subunit in the cytoplasm. YLR351C Misfolding, no gene assigned.